KBase model GCF_000024565.1: Pentose phosphate pathway
Organism: Streptobacillus moniliformis DSM 12112
9 reactions and 11 genes.
The model file names no subsystems; reactions are grouped by the subsystem or pathway that their identifiers have in BiGG, VMH, KEGG or MetaCyc, so a group may be only a fragment of its pathway.

1. ATP:D-ribose 5-phosphotransferase, EC 2.7.1.15
   ATP + D-Ribose ⇌ ADP + H+ + ribose-5-phosphate  (cytosol)
   Genes: SMON_RS03445

2. D-ribose-5-phosphate aldose-ketose-isomerase, EC 5.3.1.6
   ribose-5-phosphate ⇌ D-Ribulose5-phosphate  (cytosol)
   Genes: rpiB

3. D-Ribulose-5-phosphate 3-epimerase, EC 5.1.3.1
   D-Ribulose5-phosphate ⇌ D-Xylulose5-phosphate  (cytosol)
   Genes: rpe

4. Sedoheptulose-7-phosphate:D-glyceraldehyde-3-phosphate glycolaldehyde transferase, EC 2.2.1.1
   Glyceraldehyde3-phosphate + Sedoheptulose7-phosphate ⇌ ribose-5-phosphate + D-Xylulose5-phosphate  (cytosol)
   Genes: (SMON_RS07045 and SMON_RS05820) or (SMON_RS07050 and SMON_RS05825)

5. ATP:D-ribose-5-phosphate diphosphotransferase, EC 2.7.6.1
   ATP + ribose-5-phosphate ⇌ AMP + H+ + PRPP  (cytosol)
   Genes: SMON_RS07335

6. ATP:2-dehydro-3-deoxy-D-gluconate 6-phosphotransferase, EC 2.7.1.178, 2.7.1.45
   ATP + 2-keto-3-deoxygluconate ⇌ ADP + H+ + 2-Keto-3-deoxy-6-phosphogluconate  (cytosol)
   Genes: SMON_RS00575

7. 2-dehydro-3-deoxy-D-gluconate-6-phosphate D-glyceraldehyde-3-phosphate-lyase, EC 4.1.2.-, 4.1.2.14
   2-Keto-3-deoxy-6-phosphogluconate ⇌ Pyruvate + Glyceraldehyde3-phosphate  (cytosol)
   Genes: SMON_RS00580

8. 2-deoxy-D-ribose-5-phosphate acetaldehyde-lyase (D-glyceraldehyde-3-phosphate-forming), EC 4.1.2.4
   deoxyribose-5-phosphate ⇌ Acetaldehyde + Glyceraldehyde3-phosphate  (cytosol)
   Genes: deoC

9. Deoxyribokinase, EC 2.7.1.15
   ADP + H+ + deoxyribose-5-phosphate ⇌ ATP + Thyminose  (cytosol)
   Genes: SMON_RS03445